# Metabolic pathways - Staphylococcus sp. AntiMn-1 (part 4 of 6)
KEGG pathway stap01100
Organism: Staphylococcus sp. AntiMn-1 (Prokaryotes > Bacteria > Bacilli > Staphylococcus)
The steps and any description are KEGG's general ones. This genome's genes are matched to them by orthology.
Only part of this genome's gene assignments is listed here.

[Further reactions]
* (S)-3-Hydroxybutanoyl-CoA <=> Acetoacetyl-CoA. (S)-3-Hydroxybutanoyl-CoA + NAD+ <=> Acetoacetyl-CoA + NADH + H+ (R01975, EC 1.1.1.35). Catalysed by 3-hydroxyacyl-CoA dehydrogenase: AOB58_1740.
* Propenoyl-CoA <=> Propanoyl-CoA. Propanoyl-CoA + NADP+ <=> Propenoyl-CoA + NADPH + H+ (R00919, EC 1.3.1.-). Catalysed by acrylyl-CoA reductase (NADPH): AOB58_2376.
* trans,trans-Farnesyl diphosphate <=> Presqualene diphosphate. 2 trans,trans-Farnesyl diphosphate <=> Diphosphate + Presqualene diphosphate (R00702, EC 2.5.1.21). Catalysed by farnesyl-diphosphate farnesyltransferase: AOB58_285.
* Presqualene diphosphate <=> Squalene. Presqualene diphosphate + NADPH + H+ <=> Diphosphate + Squalene + NADP+ (R02872, EC 2.5.1.21). Catalysed by farnesyl-diphosphate farnesyltransferase: AOB58_285.
* Catechol <=> 2-Hydroxymuconate semialdehyde. Catechol + Oxygen <=> 2-Hydroxymuconate semialdehyde (R00816, EC 1.13.11.2). Catalysed by catechol 2,3-dioxygenase: AOB58_2229.
* 2-Hydroxymuconate <=> gamma-Oxalocrotonate (R03966, EC 5.3.2.6). Catalysed by 4-oxalocrotonate tautomerase: AOB58_569.
* 2-Hydroxy-2,4-pentadienoate <=> 4-Hydroxy-2-oxopentanoate. 2-Hydroxy-2,4-pentadienoate + H2O <=> 4-Hydroxy-2-oxopentanoate (R02601, EC 4.2.1.80). Catalysed by 2-keto-4-pentenoate hydratase: AOB58_1642.
* 4-Methylcatechol <=> 2-Hydroxy-5-methyl-cis,cis-muconic semialdehyde. 4-Methylcatechol + Oxygen <=> 2-Hydroxy-5-methyl-cis,cis-muconic semialdehyde (R05295, EC 1.13.11.2). Catalysed by catechol 2,3-dioxygenase: AOB58_2229.
* 2-Hydroxy-5-methyl-cis,cis-muconate <=> 2-Oxo-5-methyl-cis-muconate (R05389, EC 5.3.2.6). Catalysed by 4-oxalocrotonate tautomerase: AOB58_569.
* 3-Oxo-OPC8-CoA <=> OPC6-CoA. OPC6-CoA + Acetyl-CoA <=> CoA + 3-Oxo-OPC8-CoA (R07891, EC 2.3.1.16). Catalysed by acetyl-CoA acyltransferase: AOB58_1739.
* 3-Oxo-OPC6-CoA <=> OPC4-CoA. OPC4-CoA + Acetyl-CoA <=> CoA + 3-Oxo-OPC6-CoA (R07895, EC 2.3.1.16). Catalysed by acetyl-CoA acyltransferase: AOB58_1739.
* 3-Oxo-OPC4-CoA <=> (+)-7-Isojasmonic acid CoA. (+)-7-Isojasmonic acid CoA + Acetyl-CoA <=> CoA + 3-Oxo-OPC4-CoA (R07899, EC 2.3.1.16). Catalysed by acetyl-CoA acyltransferase: AOB58_1739.
* 2-Oxoglutarate <=> L-Glutamate. L-Glutamate + NADP+ + H2O <=> 2-Oxoglutarate + Ammonia + NADPH + H+ (R00248, EC 1.4.1.13). Catalysed by glutamate synthase (NADPH) large chain: AOB58_1569; glutamate synthase (NADPH) small chain: AOB58_1568.
* D-Erythrose 4-phosphate + Glycerone phosphate <=> Sedoheptulose 1,7-bisphosphate. Sedoheptulose 1,7-bisphosphate <=> Glycerone phosphate + D-Erythrose 4-phosphate (R01829, EC 4.1.2.13). Catalysed by fructose-bisphosphate aldolase, class I: AOB58_2035; fructose-bisphosphate aldolase, class II: AOB58_2622.
* 5'-Methylthioadenosine <=> 5-Methylthio-D-ribose. 5'-Methylthioadenosine + H2O <=> Adenine + 5-Methylthio-D-ribose (R01401, EC 3.2.2.9). Catalysed by adenosylhomocysteine nucleosidase: AOB58_341.
* 5'-Methylthioadenosine <=> S-Methyl-5-thio-D-ribose 1-phosphate. 5'-Methylthioadenosine + Orthophosphate <=> Adenine + S-Methyl-5-thio-D-ribose 1-phosphate (R01402, EC 2.4.2.28). Catalysed by purine-nucleoside/S-methyl-5'-thioadenosine phosphorylase / adenosine deaminase: AOB58_832.
* CTP + D-Ribitol 5-phosphate <=> CDP-ribitol. CTP + D-Ribitol 5-phosphate <=> Diphosphate + CDP-ribitol (R02921, EC 2.7.7.40). Catalysed by D-ribitol-5-phosphate cytidylyltransferase: AOB58_2214.
* 5-Aminopentanoate <=> 5-Oxopentanoate. 5-Aminopentanoate + 2-Oxoglutarate <=> 5-Oxopentanoate + L-Glutamate (R02274, EC 2.6.1.48). Catalysed by 4-aminobutyrate aminotransferase / (S)-3-amino-2-methylpropionate transaminase / 5-aminovalerate transaminase: AOB58_2029.
* 5-Oxopentanoate <=> Glutarate. 5-Oxopentanoate + NAD+ + H2O <=> Glutarate + NADH + H+ (R02401, EC 1.2.1.20). Catalysed by succinate-semialdehyde dehydrogenase / glutarate-semialdehyde dehydrogenase: AOB58_2030.
* Glutaryl-CoA <=> Crotonoyl-CoA. Glutaryl-CoA + Electron-transferring flavoprotein <=> Crotonoyl-CoA + Reduced electron-transferring flavoprotein + CO2 (R02488, EC 1.3.8.6). Catalysed by glutaryl-CoA dehydrogenase: AOB58_1741.
* Hydroxypyruvate <=> D-Glycerate. D-Glycerate + NAD+ <=> Hydroxypyruvate + NADH + H+ (R01388, EC 1.1.1.26). Catalysed by glyoxylate reductase: AOB58_1065.
* D-Glycerate <=> 2-Phospho-D-glycerate. D-Glycerate + ATP <=> 2-Phospho-D-glycerate + ADP (R08572, EC 2.7.1.165). Catalysed by glycerate 2-kinase: AOB58_1185, AOB58_1898, AOB58_2016.
* 2-Phosphoglycolate <=> Glycolate. 2-Phosphoglycolate + H2O <=> Glycolate + Orthophosphate (R01334, EC 3.1.3.18). Catalysed by phosphoglycolate phosphatase: AOB58_1373.
* Uridine <=> alpha-D-Ribose 1-phosphate. Uridine + Orthophosphate <=> Uracil + alpha-D-Ribose 1-phosphate (R01876, EC 2.4.2.2). Catalysed by pyrimidine-nucleoside phosphorylase: AOB58_2609.
* Guanosine <=> alpha-D-Ribose 1-phosphate. Guanosine + Orthophosphate <=> Guanine + alpha-D-Ribose 1-phosphate (R02147, EC 2.4.2.1). Catalysed by purine-nucleoside phosphorylase: AOB58_2607; purine-nucleoside/S-methyl-5'-thioadenosine phosphorylase / adenosine deaminase: AOB58_832.
* 2-Methoxy-6-all-trans-polyprenyl-1,4-benzoquinol <=> 5-Methoxy-2-methyl-3-(all-trans-polyprenyl)benzene-1,4-diol. S-Adenosyl-L-methionine + 2-Methoxy-6-all-trans-polyprenyl-1,4-benzoquinol <=> S-Adenosyl-L-homocysteine + 5-Methoxy-2-methyl-3-(all-trans-polyprenyl)benzene-1,4-diol (R09737, EC 2.1.1.201). Catalysed by demethylmenaquinone methyltransferase / 2-methoxy-6-polyprenyl-1,4-benzoquinol methylase: AOB58_462.
* beta-D-Glucuronoside <=> D-Glucuronate. H2O + beta-D-Glucuronoside <=> D-Glucuronate + Alcohol (R01478, EC 3.2.1.31). Catalysed by beta-glucuronidase: AOB58_2260.
* (GlcA)2 (GlcNAc)1 (S)1 <=> (GlcA)1 (GlcNAc)1 (S)1. G13040 + H2O <=> G09660 + D-Glucuronate (R07818, EC 3.2.1.31). Catalysed by beta-glucuronidase: AOB58_2260.
* 3-Oxoadipyl-CoA <=> Succinyl-CoA. Succinyl-CoA + Acetyl-CoA <=> CoA + 3-Oxoadipyl-CoA (R00829, EC 2.3.1.16). Catalysed by acetyl-CoA acyltransferase: AOB58_1739.
* Nicotinate D-ribonucleotide <=> Deamino-NAD+. ATP + Nicotinate D-ribonucleotide <=> Diphosphate + Deamino-NAD+ (R03005, EC 2.7.7.18). Catalysed by nicotinate-nucleotide adenylyltransferase: AOB58_346.
* Deamino-NAD+ <=> NAD+. ATP + Deamino-NAD+ + Ammonia <=> AMP + Diphosphate + NAD+ (R00189, EC 6.3.1.5). Catalysed by NAD+ synthase: AOB58_67.
* L-Leucine <=> 4-Methyl-2-oxopentanoate. L-Leucine + 2-Oxoglutarate <=> 4-Methyl-2-oxopentanoate + L-Glutamate (R01090, EC 2.6.1.42). Catalysed by branched-chain amino acid aminotransferase: AOB58_1427.
* 4-Methyl-2-oxopentanoate + Thiamin diphosphate <=> 3-Methyl-1-hydroxybutyl-ThPP + CO2 (R07601, EC 1.2.4.4). Catalysed by 2-oxoisovalerate dehydrogenase E1 component subunit alpha: AOB58_425; 2-oxoisovalerate dehydrogenase E1 component subunit beta: AOB58_426.
* 3-Methyl-1-hydroxybutyl-ThPP + Enzyme N6-(lipoyl)lysine <=> [Dihydrolipoyllysine-residue (2-methylpropanoyl)transferase] S-(3-methylbutanoyl)dihydrolipoyllysine + Thiamin diphosphate (R07602, EC 1.2.4.4). Catalysed by 2-oxoisovalerate dehydrogenase E1 component subunit alpha: AOB58_425; 2-oxoisovalerate dehydrogenase E1 component subunit beta: AOB58_426.
* [Dihydrolipoyllysine-residue (2-methylpropanoyl)transferase] S-(3-methylbutanoyl)dihydrolipoyllysine <=> 3-Methylbutanoyl-CoA + Enzyme N6-(dihydrolipoyl)lysine. 3-Methylbutanoyl-CoA + Enzyme N6-(dihydrolipoyl)lysine <=> CoA + [Dihydrolipoyllysine-residue (2-methylpropanoyl)transferase] S-(3-methylbutanoyl)dihydrolipoyllysine (R04097, EC 2.3.1.168). Catalysed by 2-oxoisovalerate dehydrogenase E2 component (dihydrolipoyl transacylase): AOB58_427.
* D-Fructose 6-phosphate <=> D-Mannose 6-phosphate. D-Mannose 6-phosphate <=> D-Fructose 6-phosphate (R00772, EC 5.3.1.8). Catalysed by mannose-6-phosphate isomerase: AOB58_2105, AOB58_2600.
* 4-(Cytidine 5'-diphospho)-2-C-methyl-D-erythritol <=> 2-Phospho-4-(cytidine 5'-diphospho)-2-C-methyl-D-erythritol. 4-(Cytidine 5'-diphospho)-2-C-methyl-D-erythritol + ATP <=> 2-Phospho-4-(cytidine 5'-diphospho)-2-C-methyl-D-erythritol + ADP (R05634, EC 2.7.1.148). Catalysed by 4-diphosphocytidyl-2-C-methyl-D-erythritol kinase: AOB58_1543.
* Sirohydrochlorin <=> Siroheme. Siroheme + 2 H+ <=> Fe2+ + Sirohydrochlorin (R02864, EC 4.99.1.4). Catalysed by sirohydrochlorin ferrochelatase: AOB58_1722.
* Anthraniloyl-CoA <=> 2-Methylquinolin-4-ol. Anthraniloyl-CoA + 2 Malonyl-CoA <=> 2-Methylquinolin-4-ol + 3 CO2 + 3 CoA (R12049, EC 2.3.1.-). Catalysed by acyl carrier protein: AOB58_715.
* Indoleglycerol phosphate <=> Indole. Indoleglycerol phosphate <=> Indole + D-Glyceraldehyde 3-phosphate (R02340, EC 4.2.1.20). Catalysed by tryptophan synthase alpha chain: AOB58_557; tryptophan synthase beta chain: AOB58_558.
* Acetate <=> Acetyl-CoA. ATP + Acetate + CoA <=> AMP + Diphosphate + Acetyl-CoA (R00235, EC 6.2.1.1). Catalysed by acetyl-CoA synthetase: AOB58_1689, AOB58_2063, AOB58_212.
* 5,10-Methylenetetrahydrofolate <=> 5-Methyltetrahydrofolate. 5-Methyltetrahydrofolate + NAD+ <=> 5,10-Methylenetetrahydrofolate + NADH + H+ (R07168, EC 1.5.1.54). Catalysed by methionine synthase / methylenetetrahydrofolate reductase (NADH): AOB58_1732.
* Adenosine <=> Inosine. Adenosine + H2O <=> Inosine + Ammonia (R01560, EC 3.5.4.4). Catalysed by adenosine deaminase: AOB58_1717; purine-nucleoside/S-methyl-5'-thioadenosine phosphorylase / adenosine deaminase: AOB58_832.
* Inosine <=> Hypoxanthine. Inosine + Orthophosphate <=> Hypoxanthine + alpha-D-Ribose 1-phosphate (R01863, EC 2.4.2.1). Catalysed by purine-nucleoside phosphorylase: AOB58_2607; purine-nucleoside/S-methyl-5'-thioadenosine phosphorylase / adenosine deaminase: AOB58_832.
* Thiamin monophosphate <=> Thiamine. Thiamin monophosphate + H2O <=> Thiamine + Orthophosphate (R02135, EC 3.1.3.1, 3.1.3.100). Catalysed by alkaline phosphatase: AOB58_2433; ribosome biogenesis GTPase / thiamine phosphate phosphatase: AOB58_730.
* Thiamine <=> Thiamin diphosphate. ATP + Thiamine <=> AMP + Thiamin diphosphate (R00619, EC 2.7.6.2). Catalysed by thiamine pyrophosphokinase: AOB58_727.
* UDP-N-acetyl-alpha-D-glucosamine <=> UDP-2-acetamido-4-dehydro-2,6-dideoxyglucose. UDP-N-acetyl-alpha-D-glucosamine <=> UDP-2-acetamido-4-dehydro-2,6-dideoxyglucose + H2O (R10266, EC 4.2.1.135). Catalysed by UDP-N-acetylglucosamine 4,6-dehydratase: AOB58_1479.
* 2-trans,6-trans-Farnesal <=> Farnesoic acid. 2-trans,6-trans-Farnesal + NAD+ + H2O <=> Farnesoic acid + NADH + H+ (R08146, EC 1.2.1.3). Catalysed by aldehyde dehydrogenase (NAD+): AOB58_2625.
* Dethiobiotin <=> Biotin. Dethiobiotin + Sulfur donor + 2 S-Adenosyl-L-methionine + 2 e- + 2 H+ <=> Biotin + 2 L-Methionine + 2 5'-Deoxyadenosine (R01078, EC 2.8.1.6). Catalysed by biotin synthase: AOB58_1850.
* Ammonia <=> L-Glutamine. ATP + L-Glutamate + Ammonia <=> ADP + Orthophosphate + L-Glutamine (R00253, EC 6.3.1.2). Catalysed by glutamine synthetase: AOB58_622.
* (2R)-3-Sulfolactate <=> 3-Sulfopyruvate. (2R)-3-Sulfolactate + NAD+ <=> 3-Sulfopyruvate + NADH + H+ (R07136, EC 1.1.1.37). Catalysed by malate dehydrogenase: AOB58_1236.
* L-Arginine <=> L-Ornithine + Urea. L-Arginine + H2O <=> L-Ornithine + Urea (R00551, EC 3.5.3.1). Catalysed by arginase: AOB58_2579.
* O-Phospho-L-homoserine <=> L-Threonine. O-Phospho-L-homoserine + H2O <=> L-Threonine + Orthophosphate (R01466, EC 4.2.3.1). Catalysed by threonine synthase: AOB58_611.
* Ascorbate <=> L-Ascorbate 6-phosphate. Protein N(pi)-phospho-L-histidine + Ascorbate <=> Protein histidine + L-Ascorbate 6-phosphate (R07671, EC 2.7.1.194). Catalysed by ascorbate PTS system EIIA or EIIAB component: AOB58_2083; ascorbate PTS system EIIB component: AOB58_2084; ascorbate PTS system EIIC component: AOB58_2085.
* L-Ribulose 5-phosphate <=> D-Xylulose 5-phosphate (R05850, EC 5.1.3.4). Catalysed by L-ribulose-5-phosphate 4-epimerase: AOB58_1937.
* D-Galacturonate <=> D-Tagaturonate (R01983, EC 5.3.1.12). Catalysed by glucuronate isomerase: AOB58_1445.
* Acetoacetate <=> (R)-3-Hydroxybutanoate. (R)-3-Hydroxybutanoate + NAD+ <=> Acetoacetate + NADH + H+ (R01361, EC 1.1.1.30). Catalysed by 3-hydroxybutyrate dehydrogenase: AOB58_1461.
* L-Serine <=> Pyruvate. L-Serine <=> Pyruvate + Ammonia (R00220, EC 4.3.1.17). Catalysed by L-serine dehydratase: AOB58_722, AOB58_723.
* 3-Aminopropanal <=> beta-Alanine. 3-Aminopropanal + NAD+ + H2O <=> beta-Alanine + NADH + H+ (R00904, EC 1.2.1.3). Catalysed by aldehyde dehydrogenase (NAD+): AOB58_2625.
* UDP-N-acetyl-2-amino-2-deoxy-D-glucuronate <=> UDP-2-acetamido-2-deoxy-alpha-D-ribo-hex-3-uluronate. UDP-N-acetyl-2-amino-2-deoxy-D-glucuronate + NAD+ <=> UDP-2-acetamido-2-deoxy-alpha-D-ribo-hex-3-uluronate + NADH + H+ (R10140, EC 1.1.1.335). Catalysed by UDP-N-acetyl-2-amino-2-deoxyglucuronate dehydrogenase: AOB58_517.
* Decaprenol phosphate + UDP-N-acetyl-D-glucosamine <=> GlcNAc-pyrophosphoryldecaprenol. UDP-N-acetyl-D-glucosamine + Decaprenol phosphate <=> UMP + GlcNAc-pyrophosphoryldecaprenol (R12075, EC 2.7.8.35). Catalysed by UDP-GlcNAc:undecaprenyl-phosphate/decaprenyl-phosphate GlcNAc-1-phosphate transferase: AOB58_1180.
* Agmatine <=> Putrescine. Agmatine + H2O <=> Putrescine + Urea (R01157, EC 3.5.3.11). Catalysed by agmatinase: AOB58_1439.
* N4-Acetylaminobutanal <=> 4-Acetamidobutanoate. N4-Acetylaminobutanal + NAD+ + H2O <=> 4-Acetamidobutanoate + NADH + H+ (R05050, EC 1.2.1.3). Catalysed by aldehyde dehydrogenase (NAD+): AOB58_2625.
* [Lipoyl-carrier protein E2]-N6-octanoyl-L-lysine <=> Enzyme N6-(dihydrolipoyl)lysine. [Lipoyl-carrier protein E2]-N6-octanoyl-L-lysine + [Fe-S] cluster scaffold protein carrying a [4Fe-4S]2+ cluster + 2 S-Adenosyl-L-methionine + 2 Reduced [2Fe-2S] ferredoxin + 8 H+ <=> Enzyme N6-(dihydrolipoyl)lysine + [Fe-S] cluster scaffold protein + 2 Hydrogen sulfide + 4 Fe2+ + 2 L-Methionine + 2 5'-Deoxyadenosine + 2 Oxidized [2Fe-2S] ferredoxin (R12423, EC 2.8.1.8). Catalysed by lipoyl synthase: AOB58_1070.
* 2,5-Dioxopentanoate <=> 2-Oxoglutarate. 2,5-Dioxopentanoate + NADP+ + H2O <=> 2-Oxoglutarate + NADPH + H+ (R00264, EC 1.2.1.3). Catalysed by aldehyde dehydrogenase (NAD+): AOB58_2625.
* 3-Phospho-D-glycerate <=> 3-Phosphonooxypyruvate. 3-Phospho-D-glycerate + NAD+ <=> 3-Phosphonooxypyruvate + NADH + H+ (R01513, EC 1.1.1.95). Catalysed by D-3-phosphoglycerate dehydrogenase / 2-oxoglutarate reductase: AOB58_220.
* Prephenate <=> 3-(4-Hydroxyphenyl)pyruvate. Prephenate + NAD+ <=> 3-(4-Hydroxyphenyl)pyruvate + CO2 + NADH + H+ (R01728, EC 1.3.1.12). Catalysed by prephenate dehydrogenase: AOB58_567.
* Phosphatidate <=> CDP-diacylglycerol. CTP + Phosphatidate <=> Diphosphate + CDP-diacylglycerol (R01799, EC 2.7.7.41). Catalysed by phosphatidate cytidylyltransferase: AOB58_684.
* L-Arogenate <=> L-Phenylalanine. L-Arogenate <=> L-Phenylalanine + H2O + CO2 (R00691, EC 4.2.1.51). Catalysed by prephenate dehydratase: AOB58_64.
* L-Glutamate 5-semialdehyde <=> L-Glutamate. L-Glutamate 5-semialdehyde + NADP+ + H2O <=> L-Glutamate + NADPH + H+ (R13148, EC 1.2.1.88). Catalysed by 1-pyrroline-5-carboxylate dehydrogenase: AOB58_2171.
* Nitrate <=> Nitrite. Nitrate + Hydroquinone <=> Nitrite + Quinone + H2O (R09497, EC 1.7.5.1). Catalysed by nitrate reductase / nitrite oxidoreductase, alpha subunit: AOB58_2341; nitrate reductase / nitrite oxidoreductase, beta subunit: AOB58_2342; nitrate reductase gamma subunit: AOB58_2344.
* D-Glucose 1-phosphate <=> D-Glucose 6-phosphate (R08639, EC 5.4.2.2). Catalysed by phosphoglucomutase: AOB58_947.
* UDP-glucuronate <=> UDP-D-galacturonate (R01385, EC 5.1.3.6). Catalysed by UDP-glucuronate 4-epimerase: AOB58_1472.
* UDP-N-acetyl-alpha-D-glucosamine <=> UDP-N-acetyl-D-mannosamine (R00420, EC 5.1.3.14). Catalysed by UDP-N-acetylglucosamine 2-epimerase (non-hydrolysing): AOB58_2636.
* Hexadecanoic acid <=> Palmitoyl-CoA. ATP + Hexadecanoic acid + CoA <=> AMP + Palmitoyl-CoA + Diphosphate (R01280, EC 6.2.1.3). Catalysed by long-chain-fatty-acid---CoA ligase: AOB58_1742.
* D-Ribose 5-phosphate <=> 5-Phospho-alpha-D-ribose 1-diphosphate. ATP + D-Ribose 5-phosphate <=> AMP + 5-Phospho-alpha-D-ribose 1-diphosphate (R01049, EC 2.7.6.1). Catalysed by ribose-phosphate pyrophosphokinase: AOB58_1538.
* D-Ribose 5-phosphate + D-Glyceraldehyde 3-phosphate + L-Glutamine <=> Pyridoxal phosphate. D-Ribose 5-phosphate + D-Glyceraldehyde 3-phosphate + L-Glutamine <=> Pyridoxal phosphate + L-Glutamate + 3 H2O + Orthophosphate (R10089, EC 4.3.3.6). Catalysed by pyridoxal 5'-phosphate synthase pdxS subunit: AOB58_1519; pyridoxal 5'-phosphate synthase pdxT subunit: AOB58_1518.
* 2-Oxoadipate <=> Glutaryl-CoA. 2-Oxoadipate + CoA + NAD+ <=> Glutaryl-CoA + CO2 + NADH + H+ (R01933, EC 1.2.1.-). Catalysed by dihydrolipoyl dehydrogenase: AOB58_424, AOB58_903; 2-oxoglutarate dehydrogenase E2 component (dihydrolipoamide succinyltransferase): AOB58_511.
* Malonyl-[acyl-carrier protein] + Hexadecanoyl-[acp] <=> 3-Oxostearoyl-[acp]. Hexadecanoyl-[acp] + Malonyl-[acyl-carrier protein] <=> 3-Oxostearoyl-[acp] + Acyl-carrier protein + CO2 (R07762, EC 2.3.1.179). Catalysed by 3-oxoacyl-[acyl-carrier-protein] synthase II: AOB58_1009.
* (3R)-3-Hydroxyoctadecanoyl-[acyl-carrier protein] <=> (2E)-Octadecenoyl-[acp]. (3R)-3-Hydroxyoctadecanoyl-[acyl-carrier protein] <=> (2E)-Octadecenoyl-[acp] + H2O (R07764, EC 2.3.1.-, 4.2.1.-). Catalysed by 3-hydroxyacyl-[acyl-carrier-protein] dehydratase: AOB58_2648.
* (2E)-Octadecenoyl-[acp] <=> Octadecanoyl-[acyl-carrier protein]. (2E)-Octadecenoyl-[acp] + NADH + H+ <=> Octadecanoyl-[acyl-carrier protein] + NAD+ (R07765, EC 1.3.1.9). Catalysed by enoyl-[acyl-carrier protein] reductase I: AOB58_986.
* Octanoic acid <=> [Lipoyl-carrier protein E2]-N6-octanoyl-L-lysine. ATP + Octanoic acid + Lipoyl-carrier protein E2 <=> [Lipoyl-carrier protein E2]-N6-octanoyl-L-lysine + AMP + Diphosphate (R12429, EC 6.3.1.20). Catalysed by lipoate---protein ligase: AOB58_2005, AOB58_970.
* Retinol <=> Retinal. Retinol + NAD+ <=> Retinal + NADH + H+ (R02124, EC 1.1.1.1). Catalysed by S-(hydroxymethyl)glutathione dehydrogenase / alcohol dehydrogenase: AOB58_1412.
* CoA <=> Acyl-carrier protein. CoA + Apo-[acyl-carrier protein] <=> Adenosine 3',5'-bisphosphate + Acyl-carrier protein (R01625, EC 2.7.8.7, 2.7.8.-). Catalysed by holo-[acyl-carrier protein] synthase: AOB58_2669; 4'-phosphopantetheinyl transferase: AOB58_1684.
* Acetoacetyl-CoA <=> Acetoacetate. Succinyl-CoA + Acetoacetate <=> Succinate + Acetoacetyl-CoA (R00410, EC 2.8.3.5). Catalysed by 3-oxoacid CoA-transferase subunit A: AOB58_1463; 3-oxoacid CoA-transferase subunit B: AOB58_1462.
* 3-Oxopropanoate <=> beta-Alanine. beta-Alanine + 2-Oxoglutarate <=> 3-Oxopropanoate + L-Glutamate (R00908, EC 2.6.1.19). Catalysed by 4-aminobutyrate aminotransferase / (S)-3-amino-2-methylpropionate transaminase / 5-aminovalerate transaminase: AOB58_2029.
* Propanoyl-CoA <=> Propanoyl phosphate. Propanoyl-CoA + Orthophosphate <=> Propanoyl phosphate + CoA (R00921, EC 2.3.1.8). Catalysed by phosphate acetyltransferase: AOB58_1341.
* Propanoyl-CoA <=> 2-Methylacetoacetyl-CoA. Propanoyl-CoA + Acetyl-CoA <=> CoA + 2-Methylacetoacetyl-CoA (R00927, EC 2.3.1.16). Catalysed by acetyl-CoA acyltransferase: AOB58_1739.
* Propanoyl-CoA <=> Enzyme N6-(S-propyldihydrolipoyl)lysine. Propanoyl-CoA + Enzyme N6-(dihydrolipoyl)lysine <=> CoA + Enzyme N6-(S-propyldihydrolipoyl)lysine (R10998, EC 2.3.1.168). Catalysed by 2-oxoisovalerate dehydrogenase E2 component (dihydrolipoyl transacylase): AOB58_427.
* L-Glutamate <=> L-Glutamine. L-Glutamine + H2O <=> L-Glutamate + Ammonia (R00256, EC 3.5.1.2, 6.3.5.5). Catalysed by carbamoyl-phosphate synthase large subunit: AOB58_816; carbamoyl-phosphate synthase small subunit: AOB58_817; phosphoribosylformylglycinamidine synthase subunit PurQ / glutaminase: AOB58_932.
* L-Glutamate <=> D-Glutamate (R00260, EC 5.1.1.3). Catalysed by glutamate racemase: AOB58_857.
* 2-Oxoglutarate <=> L-Glutamate. 2 L-Glutamate + NADP+ <=> L-Glutamine + 2-Oxoglutarate + NADPH + H+ (R00114, EC 1.4.1.13). Catalysed by glutamate synthase (NADPH) large chain: AOB58_1569; glutamate synthase (NADPH) small chain: AOB58_1568.
* L-Glutamate <=> (S)-1-Pyrroline-5-carboxylate. (S)-1-Pyrroline-5-carboxylate + NAD+ + 2 H2O <=> L-Glutamate + NADH + H+ (R00707, EC 1.2.1.88). Catalysed by 1-pyrroline-5-carboxylate dehydrogenase: AOB58_2171.
* 2-Oxoglutarate <=> L-Glutamate. L-Glutamate + NAD+ + H2O <=> 2-Oxoglutarate + Ammonia + NADH + H+ (R00243, EC 1.4.1.2). Catalysed by glutamate dehydrogenase: AOB58_1034.
* L-erythro-4-Hydroxyglutamate <=> L-1-Pyrroline-3-hydroxy-5-carboxylate. L-1-Pyrroline-3-hydroxy-5-carboxylate + NAD+ + 2 H2O <=> L-erythro-4-Hydroxyglutamate + NADH + H+ (R04444, EC 1.2.1.88). Catalysed by 1-pyrroline-5-carboxylate dehydrogenase: AOB58_2171.
* L-erythro-4-Hydroxyglutamate <=> L-1-Pyrroline-3-hydroxy-5-carboxylate. L-1-Pyrroline-3-hydroxy-5-carboxylate + NADP+ + 2 H2O <=> L-erythro-4-Hydroxyglutamate + NADPH + H+ (R04445, EC 1.2.1.88). Catalysed by 1-pyrroline-5-carboxylate dehydrogenase: AOB58_2171.
* L-erythro-4-Hydroxyglutamate <=> L-4-Hydroxyglutamate semialdehyde. L-erythro-4-Hydroxyglutamate + NADH + H+ <=> L-4-Hydroxyglutamate semialdehyde + NAD+ + H2O (R05051, EC 1.2.1.88). Catalysed by 1-pyrroline-5-carboxylate dehydrogenase: AOB58_2171.
* (4R)-4-Hydroxy-2-oxoglutarate <=> L-erythro-4-Hydroxyglutamate. D-Aspartate + (4R)-4-Hydroxy-2-oxoglutarate <=> Oxaloacetate + L-erythro-4-Hydroxyglutamate (R05053, EC 2.6.1.21). Catalysed by D-alanine transaminase: AOB58_195.
* Glycolaldehyde <=> Glycolate. Glycolaldehyde + NAD+ + H2O <=> Glycolate + NADH + H+ (R01333, EC 1.2.1.21). Catalysed by lactaldehyde dehydrogenase / glycolaldehyde dehydrogenase: AOB58_2235.
* Pyridoxine <=> Pyridoxine phosphate. ATP + Pyridoxine <=> ADP + Pyridoxine phosphate (R01909, EC 2.7.1.35). Catalysed by pyridoxine kinase: AOB58_1349.
* Glycine <=> L-2-Amino-3-oxobutanoic acid. Acetyl-CoA + Glycine <=> CoA + L-2-Amino-3-oxobutanoic acid (R00371, EC 2.3.1.29). Catalysed by glycine C-acetyltransferase: AOB58_1487.
* Acetate <=> Acetyl adenylate. ATP + Acetate <=> Diphosphate + Acetyl adenylate (R00316, EC 6.2.1.1). Catalysed by acetyl-CoA synthetase: AOB58_1689, AOB58_2063, AOB58_212.
* Acetyl adenylate <=> Acetyl-CoA. Acetyl adenylate + CoA <=> AMP + Acetyl-CoA (R00236, EC 6.2.1.1). Catalysed by acetyl-CoA synthetase: AOB58_1689, AOB58_2063, AOB58_212.
* Acetaldehyde <=> Acetate. Acetaldehyde + NAD+ + H2O <=> Acetate + NADH + H+ (R00710, EC 1.2.1.3). Catalysed by aldehyde dehydrogenase (NAD+): AOB58_2625.
* Acetaldehyde <=> Acetate. Acetaldehyde + NADP+ + H2O <=> Acetate + NADPH + H+ (R00711, EC 1.2.1.-). Catalysed by aldehyde dehydrogenase: AOB58_1985.
* (S)-Lactate <=> Lactoyl-CoA. Lactoyl-CoA + Propanoate <=> (S)-Lactate + Propanoyl-CoA (R01449, EC 2.8.3.1). Catalysed by propionate CoA-transferase: AOB58_1743.
* (S)-Lactate <=> (R)-Lactate (R01450, EC 5.1.2.1). Catalysed by lactate racemase: AOB58_2013.
* Methylglyoxal <=> Pyruvate. Methylglyoxal + NAD+ + H2O <=> Pyruvate + NADH + H+ (R00203, EC 1.2.1.22). Catalysed by lactaldehyde dehydrogenase / glycolaldehyde dehydrogenase: AOB58_2235.
* Pyruvate <=> Acetyl phosphate. Pyruvate + Orthophosphate + Oxygen <=> Acetyl phosphate + Hydrogen peroxide + CO2 (R00207, EC 1.2.3.3). Catalysed by pyruvate oxidase: AOB58_2195.
* Acetyl phosphate <=> Acetate. Acetyl phosphate + H2O <=> Acetate + Orthophosphate (R00317, EC 3.6.1.7). Catalysed by acylphosphatase: AOB58_531.
* Pyruvate <=> (S)-Lactate. (S)-Lactate + NAD+ <=> Pyruvate + NADH + H+ (R00703, EC 1.1.1.27). Catalysed by L-lactate dehydrogenase: AOB58_183, AOB58_2102.
* Pyruvate <=> (R)-Lactate. (R)-Lactate + NAD+ <=> Pyruvate + NADH + H+ (R00704, EC 1.1.1.28). Catalysed by D-lactate dehydrogenase: AOB58_2148.
* Pyruvate <=> L-Cysteine. L-Cysteine + H2O <=> Hydrogen sulfide + Pyruvate + Ammonia (R00782, EC 4.4.1.1, 4.4.1.13). Catalysed by cysteine-S-conjugate beta-lyase: AOB58_1731; cystathionine gamma-lyase / homocysteine desulfhydrase: AOB58_2111.
* L-Cystine <=> Thiocysteine. L-Cystine + H2O <=> Pyruvate + Ammonia + Thiocysteine (R02408, EC 4.4.1.1, 4.4.1.13). Catalysed by cysteine-S-conjugate beta-lyase: AOB58_1731; cystathionine gamma-lyase / homocysteine desulfhydrase: AOB58_2111.
* Pyruvate <=> D-Alanine. D-Alanine + 2-Oxoglutarate <=> Pyruvate + D-Glutamate (R01148, EC 2.6.1.21). Catalysed by D-alanine transaminase: AOB58_195.
* D-Alanine <=> D-Alanyl-D-alanine. ATP + 2 D-Alanine <=> ADP + Orthophosphate + D-Alanyl-D-alanine (R01150, EC 6.3.2.4). Catalysed by D-alanine-D-alanine ligase: AOB58_2663.
* D-Alanine <=> O-D-Alanyl-poly(ribitol phosphate). ATP + D-Alanine + Poly(ribitol phosphate) <=> AMP + Diphosphate + O-D-Alanyl-poly(ribitol phosphate) (R02718, EC 6.1.1.13). Catalysed by D-alanine--poly(phosphoribitol) ligase subunit 1: AOB58_1062; D-alanine--poly(phosphoribitol) ligase subunit 2: AOB58_1060.
* Pyruvate <=> D-Alanine. D-Amino acid + Pyruvate <=> 2-Oxo acid + D-Alanine (R01344, EC 2.6.1.21). Catalysed by D-alanine transaminase: AOB58_195.
* D-Cysteine <=> Pyruvate. D-Cysteine + H2O <=> Hydrogen sulfide + Ammonia + Pyruvate (R01874, EC 4.4.1.15). Catalysed by D-cysteine desulfhydrase: AOB58_2202.
* L-Cysteine + [Enzyme]-cysteine <=> [Enzyme]-S-sulfanylcysteine. [Enzyme]-cysteine + L-Cysteine <=> [Enzyme]-S-sulfanylcysteine + L-Alanine (R07460, EC 2.8.1.7). Catalysed by cysteine desulfurase: AOB58_321.
* Phosphoenolpyruvate <=> Pyruvate. Nucleoside triphosphate + Pyruvate <=> NDP + Phosphoenolpyruvate (R02320, EC 2.7.1.40). Catalysed by pyruvate kinase: AOB58_251.
* Glyoxylate <=> Glycolate. Glycolate + NAD+ <=> Glyoxylate + NADH + H+ (R00717, EC 1.1.1.26). Catalysed by glyoxylate reductase: AOB58_1065.
* 2-Oxoglutarate <=> Succinyl-CoA. 2-Oxoglutarate + CoA + NAD+ <=> Succinyl-CoA + CO2 + NADH + H+ (R08549, EC 1.2.1.105). Catalysed by 2-oxoglutarate dehydrogenase E1 component: AOB58_510; dihydrolipoyl dehydrogenase: AOB58_424, AOB58_903; 2-oxoglutarate dehydrogenase E2 component (dihydrolipoamide succinyltransferase): AOB58_511.
* D-Glutamate <=> D-Glutamine. D-Glutamine + H2O <=> D-Glutamate + Ammonia (R01579, EC 3.5.1.2). Catalysed by phosphoribosylformylglycinamidine synthase subunit PurQ / glutaminase: AOB58_932.
* trans,trans-Farnesyl diphosphate <=> Squalene. 2 trans,trans-Farnesyl diphosphate + NADPH + H+ <=> Squalene + 2 Diphosphate + NADP+ (R06223, EC 2.5.1.21). Catalysed by farnesyl-diphosphate farnesyltransferase: AOB58_285.
* 2-Hydroxy-6-oxoocta-2,4,7-trienoate <=> 3-Vinylcatechol. 3-Vinylcatechol + Oxygen <=> 2-Hydroxy-6-oxoocta-2,4,7-trienoate (R05404, EC 1.13.11.2). Catalysed by catechol 2,3-dioxygenase: AOB58_2229.
* (S)-Methylmalonate semialdehyde <=> Methylmalonate. (S)-Methylmalonate semialdehyde + NAD+ + H2O <=> Methylmalonate + NADH + H+ (R03869, EC 1.2.1.3). Catalysed by aldehyde dehydrogenase (NAD+): AOB58_2625.
* (S)-Methylmalonate semialdehyde <=> L-3-Aminoisobutanoate. L-3-Aminoisobutanoate + 2-Oxoglutarate <=> (S)-Methylmalonate semialdehyde + L-Glutamate (R04188, EC 2.6.1.22). Catalysed by 4-aminobutyrate aminotransferase / (S)-3-amino-2-methylpropionate transaminase / 5-aminovalerate transaminase: AOB58_2029.
* 2-Methylpropanoyl-CoA <=> [Dihydrolipoyllysine-residue (2-methylpropanoyl)transferase] S-(2-methylpropanoyl)dihydrolipoyllysine. 2-Methylpropanoyl-CoA + Enzyme N6-(dihydrolipoyl)lysine <=> CoA + [Dihydrolipoyllysine-residue (2-methylpropanoyl)transferase] S-(2-methylpropanoyl)dihydrolipoyllysine (R02662, EC 2.3.1.168). Catalysed by 2-oxoisovalerate dehydrogenase E2 component (dihydrolipoyl transacylase): AOB58_427.
* D-Phenylalanine <=> Phenylpyruvate. D-Phenylalanine + 2-Oxoglutarate <=> Phenylpyruvate + D-Glutamate (R01582, EC 2.6.1.21). Catalysed by D-alanine transaminase: AOB58_195.
* 2,5-Dihydroxybenzoate <=> Maleylpyruvate. 2,5-Dihydroxybenzoate + Oxygen <=> Maleylpyruvate (R02656, EC 1.13.11.4). Catalysed by gentisate 1,2-dioxygenase: AOB58_2094.
* 3-Fumarylpyruvate <=> Fumarate + Pyruvate. 3-Fumarylpyruvate + H2O <=> Fumarate + Pyruvate (R01085, EC 3.7.1.5). Catalysed by acylpyruvate hydrolase: AOB58_2092.
* Mandelonitrile <=> Prunasin. Prunasin + H2O <=> Mandelonitrile + D-Glucose (R02558, EC 3.2.1.21). Catalysed by beta-glucosidase: AOB58_641.
* Prunasin <=> Amygdalin. Prunasin + D-Glucose <=> Amygdalin + H2O (R02985, EC 3.2.1.21). Catalysed by beta-glucosidase: AOB58_641.
* Quercetin <=> Isoquercitrin. Isoquercitrin + H2O <=> Quercetin + beta-D-Glucose (R13065, EC 3.2.1.21). Catalysed by beta-glucosidase: AOB58_641.
* Itaconate <=> Itaconyl-CoA. ATP + Itaconate + CoA <=> ADP + Orthophosphate + Itaconyl-CoA (R02404, EC 6.2.1.5). Catalysed by succinyl-CoA synthetase alpha subunit: AOB58_698; succinyl-CoA synthetase beta subunit: AOB58_699.
* Glycerone phosphate <=> 2-Deoxy-5-keto-D-gluconic acid 6-phosphate. 2-Deoxy-5-keto-D-gluconic acid 6-phosphate <=> 3-Oxopropanoate + Glycerone phosphate (R05378, EC 4.1.2.29). Catalysed by 6-phospho-5-dehydro-2-deoxy-D-gluconate aldolase: AOB58_1664.
* D-Ribulose 5-phosphate <=> D-Ribitol 5-phosphate. D-Ribitol 5-phosphate + NADP+ <=> D-Ribulose 5-phosphate + NADPH + H+ (R01525, EC 1.1.1.405). Catalysed by ribitol-5-phosphate 2-dehydrogenase (NADP+): AOB58_2215.
* D-Ribulose 5-phosphate <=> D-Ribulose. ATP + D-Ribulose <=> ADP + D-Ribulose 5-phosphate (R01526, EC 2.7.1.16). Catalysed by L-ribulokinase: AOB58_1441.
* GTP <=> Guanosine 3'-diphosphate 5'-triphosphate. ATP + GTP <=> AMP + Guanosine 3'-diphosphate 5'-triphosphate (R00429, EC 2.7.6.5). Catalysed by GTP diphosphokinase / guanosine-3',5'-bis(diphosphate) 3'-diphosphatase: AOB58_309.
* Guanosine 3'-diphosphate 5'-triphosphate <=> Guanosine 3',5'-bis(diphosphate). Guanosine 3'-diphosphate 5'-triphosphate + H2O <=> Guanosine 3',5'-bis(diphosphate) + Orthophosphate (R03409, EC 3.6.1.11, 3.6.1.40). Catalysed by exopolyphosphatase / guanosine-5'-triphosphate,3'-diphosphate pyrophosphatase: AOB58_2281.
* Guanosine 3',5'-bis(diphosphate) <=> GDP. Guanosine 3',5'-bis(diphosphate) + H2O <=> GDP + Diphosphate (R00336, EC 3.1.7.2). Catalysed by GTP diphosphokinase / guanosine-3',5'-bis(diphosphate) 3'-diphosphatase: AOB58_309.
* GDP <=> GTP. GTP + Pyruvate <=> GDP + Phosphoenolpyruvate (R00430, EC 2.7.1.40). Catalysed by pyruvate kinase: AOB58_251.
* Guanine <=> GMP. GMP + Diphosphate <=> Guanine + 5-Phospho-alpha-D-ribose 1-diphosphate (R01229, EC 2.4.2.22, 2.4.2.8). Catalysed by hypoxanthine phosphoribosyltransferase: AOB58_1528; xanthine phosphoribosyltransferase: AOB58_1634.
* Xanthine <=> Xanthosine 5'-phosphate. Xanthosine 5'-phosphate + Diphosphate <=> Xanthine + 5-Phospho-alpha-D-ribose 1-diphosphate (R02142, EC 2.4.2.22, 2.4.2.8). Catalysed by hypoxanthine phosphoribosyltransferase: AOB58_1528; xanthine phosphoribosyltransferase: AOB58_1634.
* Xanthosine <=> Xanthine. Xanthosine + Orthophosphate <=> Xanthine + alpha-D-Ribose 1-phosphate (R02297, EC 2.4.2.1). Catalysed by purine-nucleoside phosphorylase: AOB58_2607.
